AGORA2 Salmonella enterica subsp enterica serovar Agona str 31 H 09: Heme synthesis
Organism: Salmonella enterica subsp enterica serovar Agona str 31 H 09
9 reactions and 11 genes.

- Fe2+ + Protoporphyrin -> 2 H+ + Protoheme in the cytosol. Ferrochelatase, Cytosol, encoded by SA31_RS10575. MetaNetX MNXR70157.
- Farnesyl diphosphate + H2O + Protoheme -> Heme O + Diphosphate in the cytosol. Heme O synthase (EC 2.5.1.-), encoded by SA31_RS10815. MetaNetX MNXR83103.
- L-Glutamate 1-semialdehyde <-> 5-Amino-4-oxopentanoate in the cytosol. glutamate-1-semialdehyde aminotransferase (EC 5.4.3.8), encoded by SA31_RS25950. MetaNetX MNXR2422.
- 2 5-Amino-4-oxopentanoate -> 2 H2O + H+ + Porphobilinogen in the cytosol. Porphobilinogen Synthase (EC 4.2.1.24), encoded by SA31_RS11135. Rhea 24067; KEGG R00036; MetaNetX MNXR103095.
- H2O + 4 Porphobilinogen -> Hydroxymethylbilane + 4 Ammonium in the cytosol. Hydroxymethylbilane Synthase (EC 2.5.1.61, 4.3.1.8), encoded by SA31_RS25575. Rhea 13188; KEGG R00084; MetaNetX MNXR100658.
- Hydroxymethylbilane -> H2O + Uroporphyrinogen III in the cytosol. Uroporphyrinogen-Iii Synthase (EC 4.2.1.75), encoded by (WP_000025495.1 or SA31_RS25580) or (WP_000107078.1 or SA31_RS11145). KEGG R03165; MetaNetX MNXR105139.
- 4 H+ + Uroporphyrinogen III -> 4 CO2 + Coproporphyrinogen III in the cytosol. Uroporphyrinogen Decarboxylase (Uroporphyrinogen Iii) (EC 4.1.1.37), encoded by SA31_RS27780. KEGG R03197; MetaNetX MNXR105140.
- Coproporphyrinogen III + 2 H+ + O2 -> 2 CO2 + 2 H2O + Protoporphyrinogen IX in the cytosol. Coproporphyrinogen Oxidase (O2 Required) (EC 1.3.3.3), encoded by SA31_RS15230. Rhea 18260; KEGG R03220; MetaNetX MNXR96880.
- UroporphyrinogenI + 4 H+ -> 4 CO2 + Coproporphyrinogen I in the cytosol. uroporphyrinogen decarboxylase (uroporphyrinogen I) (EC 4.1.1.37), encoded by SA31_RS27780. MetaNetX MNXR5289.

Genes: SA31_RS15230, SA31_RS10575, SA31_RS25950, SA31_RS10815, SA31_RS25575, SA31_RS11135, WP_000025495.1, SA31_RS25580, WP_000107078.1, SA31_RS11145, SA31_RS27780